AGORA2 Escherichia coli P0298942 10: Transport, periplasmatic (part 6 of 6)
Organism: Escherichia coli P0298942 10
1147 reactions.

966. Sb_Y (Intermediate Of M4) diffusion extracellular to periplasm (SB_Ytex)
   Sb_Y (Intermediate Of M4) [extracellular space] <-> Sb_Y (Intermediate Of M4) [periplasm]

967. SCH 488128 diffusion extracellular to periplasm (SCH_488128tex)
   SCH 488128 [extracellular space] <-> SCH 488128 [periplasm]

968. Glucuronate transport in via proton symport SCH 488128, periplasmatic (SCH_488128t2pp)
   H+ [periplasm] + SCH 488128 [periplasm] -> H+ [cytosol] + SCH 488128 [cytosol]

969. SCH 57871 Glucuronide diffusion extracellular to periplasm (SCH_57871_GLCtex)
   SCH 57871 Glucuronide [extracellular space] <-> SCH 57871 Glucuronide [periplasm]

970. Glucuronate transport in via proton symport SCH 57871 Glucuronide, periplasmatic (SCH_57871_GLCt2pp)
   H+ [periplasm] + SCH 57871 Glucuronide [periplasm] -> H+ [cytosol] + SCH 57871 Glucuronide [cytosol]

971. beta-glucuronidase reaction product export SCH 57871, periplasmatic (SCH_57871tepp)
   SCH 57871 [cytosol] -> SCH 57871 [periplasm]

972. SCH 57871 diffusion extracellular to periplasm (SCH_57871tex)
   SCH 57871 [extracellular space] <-> SCH 57871 [periplasm]

973. selenite diffusion extracellular to periplasm (SELNItex)
   selenite [extracellular space] <-> selenite [periplasm]

974. selenate diffusion extracellular to periplasm (SELtex)
   selenate [extracellular space] <-> selenate [periplasm]

975. D-serine diffusion extracellular to periplasm (SER_Dtex)
   D-serine [extracellular space] <-> D-serine [periplasm]

976. d_Serine transport via proton symport, periplasmatic (DSERt2rpp)
   H+ [periplasm] + D-serine [periplasm] <-> H+ [cytosol] + D-serine [cytosol]

977. L-serine diffusion extracellular to periplasm (SER_Ltex)
   L-serine [extracellular space] <-> L-serine [periplasm]

978. Major Facilitator (Mfs) Tcdb:2.A.18.8.1, periplasmatic (r2471pp)
   H+ [periplasm] + L-serine [periplasm] -> H+ [cytosol] + L-serine [cytosol]

979. Major Facilitator (Mfs) Tcdb:2.A.1.44.1, periplasmatic (r2526pp)
   L-serine [periplasm] <-> L-serine [cytosol]

980. Nw 1689 Acyl Glucuronide diffusion extracellular to periplasm (SFND_1689_GLCtex)
   Nw 1689 Acyl Glucuronide [extracellular space] <-> Nw 1689 Acyl Glucuronide [periplasm]

981. Glucuronate transport in via proton symport Nw 1689 Acyl Glucuronide, periplasmatic (SFND_1689_GLCt2pp)
   H+ [periplasm] + Nw 1689 Acyl Glucuronide [periplasm] -> H+ [cytosol] + Nw 1689 Acyl Glucuronide [cytosol]

982. beta-glucuronidase reaction product export Nw 1689 (N-Dealkylated Safinamide), periplasmatic (SFND_1689tepp)
   Nw 1689 (N-Dealkylated Safinamide) [cytosol] -> Nw 1689 (N-Dealkylated Safinamide) [periplasm]

983. Nw 1689 (N-Dealkylated Safinamide) diffusion extracellular to periplasm (SFND_1689tex)
   Nw 1689 (N-Dealkylated Safinamide) [extracellular space] <-> Nw 1689 (N-Dealkylated Safinamide) [periplasm]

984. Sulfathiazole Glucuronide diffusion extracellular to periplasm (SFTZ_GLCtex)
   Sulfathiazole Glucuronide [extracellular space] <-> Sulfathiazole Glucuronide [periplasm]

985. Glucuronate transport in via proton symport Sulfathiazole Glucuronide, periplasmatic (SFTZ_GLCt2pp)
   H+ [periplasm] + Sulfathiazole Glucuronide [periplasm] -> H+ [cytosol] + Sulfathiazole Glucuronide [cytosol]

986. beta-glucuronidase reaction product export Sulfathiazole, periplasmatic (SFTZtepp)
   Sulfathiazole [cytosol] -> Sulfathiazole [periplasm]

987. Sulfathiazole diffusion extracellular to periplasm (SFTZtex)
   Sulfathiazole [extracellular space] <-> Sulfathiazole [periplasm]

988. Siroheme diffusion extracellular to periplasm (SHEMEtex)
   Siroheme [extracellular space] <-> Siroheme [periplasm]

989. Siroheme transport via ABC system, periplasmatic (SHEMEabcpp)
   ATP [cytosol] + H2O [cytosol] + Siroheme [periplasm] -> ADP [cytosol] + H+ [cytosol] + phosphate [cytosol] + Siroheme [cytosol]

990. simvastatin-acyl-glucuronide diffusion extracellular to periplasm (SIMVGLUCtex)
   simvastatin-acyl-glucuronide [extracellular space] <-> simvastatin-acyl-glucuronide [periplasm]

991. Glucuronate transport in via proton symport simvastatin-acyl-glucuronide, periplasmatic (SIMVGLUCt2pp)
   H+ [periplasm] + simvastatin-acyl-glucuronide [periplasm] -> H+ [cytosol] + simvastatin-acyl-glucuronide [cytosol]

992. 2-Sulfamoylacetylphenol Glucuronide diffusion extracellular to periplasm (SMAP_GLCtex)
   2-Sulfamoylacetylphenol Glucuronide [extracellular space] <-> 2-Sulfamoylacetylphenol Glucuronide [periplasm]

993. Glucuronate transport in via proton symport 2-Sulfamoylacetylphenol Glucuronide, periplasmatic (SMAP_GLCt2pp)
   H+ [periplasm] + 2-Sulfamoylacetylphenol Glucuronide [periplasm] -> H+ [cytosol] + 2-Sulfamoylacetylphenol Glucuronide [cytosol]

994. beta-glucuronidase reaction product export 2-Sulfamoylacetylphenol, periplasmatic (SMAPtepp)
   2-Sulfamoylacetylphenol [cytosol] -> 2-Sulfamoylacetylphenol [periplasm]

995. 2-Sulfamoylacetylphenol diffusion extracellular to periplasm (SMAPtex)
   2-Sulfamoylacetylphenol [extracellular space] <-> 2-Sulfamoylacetylphenol [periplasm]

996. beta-glucuronidase reaction product export simvastatin dihydroxy acid form, periplasmatic (SMVACIDtepp)
   simvastatin dihydroxy acid form [cytosol] -> simvastatin dihydroxy acid form [periplasm]

997. simvastatin dihydroxy acid form diffusion extracellular to periplasm (SMVACIDtex)
   simvastatin dihydroxy acid form [extracellular space] <-> simvastatin dihydroxy acid form [periplasm]

998. SN38 glucuronide diffusion extracellular to periplasm (SN38Gtex)
   SN38 glucuronide [extracellular space] <-> SN38 glucuronide [periplasm]

999. Glucuronate transport in via proton symport SN38 glucuronide, periplasmatic (SN38Gt2pp)
   H+ [periplasm] + SN38 glucuronide [periplasm] -> H+ [cytosol] + SN38 glucuronide [cytosol]

1000. beta-glucuronidase reaction product export SN-38 (active metabolite of irinotecan), periplasmatic (SN38tepp)
   SN-38 [cytosol] -> SN-38 [periplasm]

1001. SN-38 diffusion extracellular to periplasm (SN38tex)
   SN-38 [extracellular space] <-> SN-38 [periplasm]

1002. sulfate diffusion extracellular to periplasm (SO4tex)
   sulfate [extracellular space] <-> sulfate [periplasm]

1003. sulfate transport in via proton symport, periplasmatic (SO4t2pp)
   H+ [periplasm] + sulfate [periplasm] <-> H+ [cytosol] + sulfate [cytosol]

1004. sulfate transport via ABC system, periplasmatic (SULabcpp), EC 3.6.3.25
   ATP [cytosol] + H2O [cytosol] + sulfate [periplasm] -> ADP [cytosol] + H+ [cytosol] + phosphate [cytosol] + sulfate [cytosol]

1005. Spermidine diffusion extracellular to periplasm (SPMDtex)
   Spermidine [extracellular space] <-> Spermidine [periplasm]

1006. spermidine transport via ABC system, periplasmatic (SPMDabcpp), EC 3.6.3.31
   ATP [cytosol] + H2O [cytosol] + Spermidine [periplasm] -> ADP [cytosol] + H+ [cytosol] + phosphate [cytosol] + Spermidine [cytosol]

1007. Sulfinpyrazone Glucuronide diffusion extracellular to periplasm (SPZ_GLCtex)
   Sulfinpyrazone Glucuronide [extracellular space] <-> Sulfinpyrazone Glucuronide [periplasm]

1008. Glucuronate transport in via proton symport Sulfinpyrazone Glucuronide, periplasmatic (SPZ_GLCt2pp)
   H+ [periplasm] + Sulfinpyrazone Glucuronide [periplasm] -> H+ [cytosol] + Sulfinpyrazone Glucuronide [cytosol]

1009. Sulfinpyrazone Sulfone Glucuronide diffusion extracellular to periplasm (SPZ_SFN_GLCtex)
   Sulfinpyrazone Sulfone Glucuronide [extracellular space] <-> Sulfinpyrazone Sulfone Glucuronide [periplasm]

1010. Glucuronate transport in via proton symport Sulfinpyrazone Sulfone Glucuronide, periplasmatic (SPZ_SFN_GLCt2pp)
   H+ [periplasm] + Sulfinpyrazone Sulfone Glucuronide [periplasm] -> H+ [cytosol] + Sulfinpyrazone Sulfone Glucuronide [cytosol]

1011. beta-glucuronidase reaction product export Sulfinpyrazone Sulfone, periplasmatic (SPZ_SFNtepp)
   Sulfinpyrazone Sulfone [cytosol] -> Sulfinpyrazone Sulfone [periplasm]

1012. Sulfinpyrazone Sulfone diffusion extracellular to periplasm (SPZ_SFNtex)
   Sulfinpyrazone Sulfone [extracellular space] <-> Sulfinpyrazone Sulfone [periplasm]

1013. beta-glucuronidase reaction product export Sulfinpyrazone, periplasmatic (SPZtepp)
   Sulfinpyrazone [cytosol] -> Sulfinpyrazone [periplasm]

1014. Sulfinpyrazone diffusion extracellular to periplasm (SPZtex)
   Sulfinpyrazone [extracellular space] <-> Sulfinpyrazone [periplasm]

1015. Sitagliptin M3 (Ether Glucuronide Conjugate Of A Hydroxylated Derivative) diffusion extracellular to periplasm (STG_M3tex)
   Sitagliptin M3 (Ether Glucuronide Conjugate Of A Hydroxylated Derivative) [extracellular space] <-> Sitagliptin M3 (Ether Glucuronide Conjugate Of A Hydroxylated Derivative) [periplasm]

1016. Glucuronate transport in via proton symport Sitagliptin M3 (Ether Glucuronide Conjugate Of A Hydroxylated Derivative), periplasm... <Preview truncated at 128 characters> (STG_M3t2pp)
   H+ [periplasm] + Sitagliptin M3 (Ether Glucuronide Conjugate Of A Hydroxylated Derivative) [periplasm] -> H+ [cytosol] + Sitagliptin M3 (Ether Glucuronide Conjugate Of A Hydroxylated Derivative) [cytosol]

1017. Sitagliptin M4 (N-Carbomyl Glucuronide Conjugate) diffusion extracellular to periplasm (STG_M4tex)
   Sitagliptin M4 (N-Carbomyl Glucuronide Conjugate) [extracellular space] <-> Sitagliptin M4 (N-Carbomyl Glucuronide Conjugate) [periplasm]

1018. Glucuronate transport in via proton symport Sitagliptin M4 (N-Carbomyl Glucuronide Conjugate), periplasmatic (STG_M4t2pp)
   H+ [periplasm] + Sitagliptin M4 (N-Carbomyl Glucuronide Conjugate) [periplasm] -> H+ [cytosol] + Sitagliptin M4 (N-Carbomyl Glucuronide Conjugate) [cytosol]

1019. beta-glucuronidase reaction product export Sitagliptin, periplasmatic (STGtepp)
   Sitagliptin [cytosol] -> Sitagliptin [periplasm]

1020. Sitagliptin diffusion extracellular to periplasm (STGtex)
   Sitagliptin [extracellular space] <-> Sitagliptin [periplasm]

1021. Sucrose diffusion extracellular to periplasm (SUCRtex)
   Sucrose [extracellular space] <-> Sucrose [periplasm]

1022. sucrose transport via PEP:Pyr PTS, periplasmatic (SUCptspp)
   Phosphoenolpyruvate [cytosol] + Sucrose [periplasm] -> Pyruvate [cytosol] + Sucrose 6-phosphate [cytosol]

1023. sulfoacetate diffusion extracellular to periplasm (SULFACtex)
   sulfoacetate [extracellular space] <-> sulfoacetate [periplasm]

1024. sulfoacetate transport via ABC system, periplasmatic (SULFACabcpp)
   ATP [cytosol] + H2O [cytosol] + sulfoacetate [periplasm] -> ADP [cytosol] + H+ [cytosol] + phosphate [cytosol] + sulfoacetate [cytosol]

1025. S-4-Hydroxywarfarin Glucuronate diffusion extracellular to periplasm (S_4OH_WARF_GLCtex)
   S-4-Hydroxywarfarin Glucuronate [extracellular space] <-> S-4-Hydroxywarfarin Glucuronate [periplasm]

1026. Glucuronate transport in via proton symport S-4-Hydroxywarfarin Glucuronate, periplasmatic (S_4OH_WARF_GLCt2pp)
   S-4-Hydroxywarfarin Glucuronate [periplasm] + H+ [periplasm] -> S-4-Hydroxywarfarin Glucuronate [cytosol] + H+ [cytosol]

1027. beta-glucuronidase reaction product export S-4-Hydroxywarfarin, periplasmatic (S_4OH_WARFtepp)
   S-4-Hydroxywarfarin [cytosol] -> S-4-Hydroxywarfarin [periplasm]

1028. S-4-Hydroxywarfarin diffusion extracellular to periplasm (S_4OH_WARFtex)
   S-4-Hydroxywarfarin [extracellular space] <-> S-4-Hydroxywarfarin [periplasm]

1029. S-6-Hydroxywarfarin Glucuronate diffusion extracellular to periplasm (S_6OH_WARF_GLCtex)
   S-6-Hydroxywarfarin Glucuronate [extracellular space] <-> S-6-Hydroxywarfarin Glucuronate [periplasm]

1030. Glucuronate transport in via proton symport S-6-Hydroxywarfarin Glucuronate, periplasmatic (S_6OH_WARF_GLCt2pp)
   S-6-Hydroxywarfarin Glucuronate [periplasm] + H+ [periplasm] -> S-6-Hydroxywarfarin Glucuronate [cytosol] + H+ [cytosol]

1031. beta-glucuronidase reaction product export S-6-Hydroxywarfarin, periplasmatic (S_6OH_WARFtepp)
   S-6-Hydroxywarfarin [cytosol] -> S-6-Hydroxywarfarin [periplasm]

1032. S-6-Hydroxywarfarin diffusion extracellular to periplasm (S_6OH_WARFtex)
   S-6-Hydroxywarfarin [extracellular space] <-> S-6-Hydroxywarfarin [periplasm]

1033. D-Tagaturonate diffusion extracellular to periplasm (TAGURtex)
   D-Tagaturonate [extracellular space] <-> D-Tagaturonate [periplasm]

1034. D-Tagaturonate transport via ABC system, periplasmatic (TAGURabcpp)
   ATP [cytosol] + H2O [cytosol] + D-Tagaturonate [periplasm] -> ADP [cytosol] + H+ [cytosol] + phosphate [cytosol] + D-Tagaturonate [cytosol]

1035. N-(2-Methyl-3-Chlorophenyl)-Anthranilic Acid diffusion extracellular to periplasm (TATtex)
   N-(2-Methyl-3-Chlorophenyl)-Anthranilic Acid [extracellular space] <-> N-(2-Methyl-3-Chlorophenyl)-Anthranilic Acid [periplasm]

1036. Glucuronate transport in via proton symport N-(2-Methyl-3-Chlorophenyl)-Anthranilic Acid, periplasmatic (TATt2pp)
   H+ [periplasm] + N-(2-Methyl-3-Chlorophenyl)-Anthranilic Acid [periplasm] -> H+ [cytosol] + N-(2-Methyl-3-Chlorophenyl)-Anthranilic Acid [cytosol]

1037. Taurine diffusion extracellular to periplasm (TAURtex)
   Taurine [extracellular space] <-> Taurine [periplasm]

1038. taurine transport via ABC system, periplasmatic (TAURabcpp), EC 3.6.3.36
   ATP [cytosol] + H2O [cytosol] + Taurine [periplasm] -> ADP [cytosol] + H+ [cytosol] + phosphate [cytosol] + Taurine [cytosol]

1039. Troglitazone Glucuronide diffusion extracellular to periplasm (TGZ_GLCtex)
   Troglitazone Glucuronide [extracellular space] <-> Troglitazone Glucuronide [periplasm]

1040. Glucuronate transport in via proton symport Troglitazone Glucuronide, periplasmatic (TGZ_GLCt2pp)
   H+ [periplasm] + Troglitazone Glucuronide [periplasm] -> H+ [cytosol] + Troglitazone Glucuronide [cytosol]

1041. beta-glucuronidase reaction product export Troglitazone, periplasmatic (TGZtepp)
   Troglitazone [cytosol] -> Troglitazone [periplasm]

1042. Troglitazone diffusion extracellular to periplasm (TGZtex)
   Troglitazone [extracellular space] <-> Troglitazone [periplasm]

1043. Tetrahydrofolate secretion, periplasmatic (THFtepp)
   5,6,7,8-Tetrahydrofolate [cytosol] -> 5,6,7,8-Tetrahydrofolate [periplasm]

1044. 5,6,7,8-Tetrahydrofolate diffusion extracellular to periplasm (THFtex)
   5,6,7,8-Tetrahydrofolate [extracellular space] <-> 5,6,7,8-Tetrahydrofolate [periplasm]

1045. Thiamin diffusion extracellular to periplasm (THMtex)
   Thiamin [extracellular space] <-> Thiamin [periplasm]

1046. thiamine transport via ABC system, periplasmatic (THMabcpp)
   ATP [cytosol] + H2O [cytosol] + Thiamin [periplasm] -> ADP [cytosol] + H+ [cytosol] + phosphate [cytosol] + Thiamin [cytosol]

1047. Thiamine export via diffusion, periplasmatic (THMtepp)
   Thiamin [cytosol] -> Thiamin [periplasm]

1048. L-threonine diffusion extracellular to periplasm (THR_Ltex)
   L-threonine [extracellular space] <-> L-threonine [periplasm]

1049. L-threonine reversible transport via proton symport, periplasmatic (THRt2rpp)
   H+ [periplasm] + L-threonine [periplasm] <-> H+ [cytosol] + L-threonine [cytosol]

1050. beta-glucuronidase reaction product export thiomethyl-sulphoxide-conjugate-acetaminophen, periplasmatic (THSACMPtepp)
   thiomethyl-sulphoxide-conjugate-acetaminophen [cytosol] -> thiomethyl-sulphoxide-conjugate-acetaminophen [periplasm]

1051. thiomethyl-sulphoxide-conjugate-acetaminophen diffusion extracellular to periplasm (THSACMPtex)
   thiomethyl-sulphoxide-conjugate-acetaminophen [extracellular space] <-> thiomethyl-sulphoxide-conjugate-acetaminophen [periplasm]

1052. Thymidine diffusion extracellular to periplasm (THYMDtex)
   Thymidine [extracellular space] <-> Thymidine [periplasm]

1053. Thymidine Transport in via Proton Symport Reversible, periplasmatic (THMDt2rpp)
   H+ [periplasm] + Thymidine [periplasm] <-> H+ [cytosol] + Thymidine [cytosol]

1054. Thymidine Transport in via Sodium Symport, periplasmatic (THMDt4pp)
   Sodium [periplasm] + Thymidine [periplasm] -> Sodium [cytosol] + Thymidine [cytosol]

1055. beta-glucuronidase reaction product export Tolfenamic Acid 1A, periplasmatic (TLF_A_1Atepp)
   Tolfenamic Acid 1A [cytosol] -> Tolfenamic Acid 1A [periplasm]

1056. Tolfenamic Acid 1A diffusion extracellular to periplasm (TLF_A_1Atex)
   Tolfenamic Acid 1A [extracellular space] <-> Tolfenamic Acid 1A [periplasm]

1057. beta-glucuronidase reaction product export Tolfenamic Acid 1B, periplasmatic (TLF_A_1Btepp)
   Tolfenamic Acid 1B [cytosol] -> Tolfenamic Acid 1B [periplasm]

1058. Tolfenamic Acid 1B diffusion extracellular to periplasm (TLF_A_1Btex)
   Tolfenamic Acid 1B [extracellular space] <-> Tolfenamic Acid 1B [periplasm]

1059. beta-glucuronidase reaction product export Tolfenamic Acid 1X, periplasmatic (TLF_A_1Xtepp)
   Tolfenamic Acid 1X [cytosol] -> Tolfenamic Acid 1X [periplasm]

1060. Tolfenamic Acid 1X diffusion extracellular to periplasm (TLF_A_1Xtex)
   Tolfenamic Acid 1X [extracellular space] <-> Tolfenamic Acid 1X [periplasm]

1061. beta-glucuronidase reaction product export Tolfenamic Acid 2A, periplasmatic (TLF_A_2Atepp)
   Tolfenamic Acid 2A [cytosol] -> Tolfenamic Acid 2A [periplasm]

1062. Tolfenamic Acid 2A diffusion extracellular to periplasm (TLF_A_2Atex)
   Tolfenamic Acid 2A [extracellular space] <-> Tolfenamic Acid 2A [periplasm]

1063. beta-glucuronidase reaction product export Tolfenamic Acid 2, periplasmatic (TLF_A_2tepp)
   Tolfenamic Acid 2 [cytosol] -> Tolfenamic Acid 2 [periplasm]

1064. Tolfenamic Acid 2 diffusion extracellular to periplasm (TLF_A_2tex)
   Tolfenamic Acid 2 [extracellular space] <-> Tolfenamic Acid 2 [periplasm]

1065. beta-glucuronidase reaction product export Tolfenamic Acid 3, periplasmatic (TLF_A_3tepp)
   Tolfenamic Acid 3 [cytosol] -> Tolfenamic Acid 3 [periplasm]

1066. Tolfenamic Acid 3 diffusion extracellular to periplasm (TLF_A_3tex)
   Tolfenamic Acid 3 [extracellular space] <-> Tolfenamic Acid 3 [periplasm]

1067. beta-glucuronidase reaction product export Tolfenamic Acid 4, periplasmatic (TLF_A_4tepp)
   Tolfenamic Acid 4 [cytosol] -> Tolfenamic Acid 4 [periplasm]

1068. Tolfenamic Acid 4 diffusion extracellular to periplasm (TLF_A_4tex)
   Tolfenamic Acid 4 [extracellular space] <-> Tolfenamic Acid 4 [periplasm]

1069. N-(2-Hydroxymethyl-3-Chlorophenyl)-Anthranilic Acid  diffusion extracellular to periplasm (TLF_A_M1tex)
   N-(2-Hydroxymethyl-3-Chlorophenyl)-Anthranilic Acid [extracellular space] <-> N-(2-Hydroxymethyl-3-Chlorophenyl)-Anthranilic Acid [periplasm]

1070. Glucuronate transport in via proton symport N-(2-Hydroxymethyl-3-Chlorophenyl)-Anthranilic Acid, periplasmatic (TLF_A_M1t2pp)
   H+ [periplasm] + N-(2-Hydroxymethyl-3-Chlorophenyl)-Anthranilic Acid [periplasm] -> H+ [cytosol] + N-(2-Hydroxymethyl-3-Chlorophenyl)-Anthranilic Acid [cytosol]

1071. N-(2-Hydroxymethyl-3-Chloro-4-Hydroxyphenyl)-Anthranilic Acid  diffusion extracellular to periplasm (TLF_A_M2tex)
   N-(2-Hydroxymethyl-3-Chloro-4-Hydroxyphenyl)-Anthranilic Acid [extracellular space] <-> N-(2-Hydroxymethyl-3-Chloro-4-Hydroxyphenyl)-Anthranilic Acid [periplasm]

1072. Glucuronate transport in via proton symport N-(2-Hydroxymethyl-3-Chloro-4-Hydroxyphenyl)-Anthranilic Acid, periplasmatic (TLF_A_M2t2pp)
   H+ [periplasm] + N-(2-Hydroxymethyl-3-Chloro-4-Hydroxyphenyl)-Anthranilic Acid [periplasm] -> H+ [cytosol] + N-(2-Hydroxymethyl-3-Chloro-4-Hydroxyphenyl)-Anthranilic Acid [cytosol]

1073. N-(2-Formyl-3-Chlorophenyl) Anthranilic Acid  diffusion extracellular to periplasm (TLF_A_M3tex)
   N-(2-Formyl-3-Chlorophenyl) Anthranilic Acid [extracellular space] <-> N-(2-Formyl-3-Chlorophenyl) Anthranilic Acid [periplasm]

1074. Glucuronate transport in via proton symport N-(2-Formyl-3-Chlorophenyl) Anthranilic Acid, periplasmatic (TLF_A_M3t2pp)
   H+ [periplasm] + N-(2-Formyl-3-Chlorophenyl) Anthranilic Acid [periplasm] -> H+ [cytosol] + N-(2-Formyl-3-Chlorophenyl) Anthranilic Acid [cytosol]

1075. Tolfenamic Acid M4A diffusion extracellular to periplasm (TLF_A_M4Atex)
   Tolfenamic Acid M4A [extracellular space] <-> Tolfenamic Acid M4A [periplasm]

1076. Glucuronate transport in via proton symport Tolfenamic Acid M4A, periplasmatic (TLF_A_M4At2pp)
   H+ [periplasm] + Tolfenamic Acid M4A [periplasm] -> H+ [cytosol] + Tolfenamic Acid M4A [cytosol]

1077. N-(2-Methyl-3- Chloro-4-Hydroxyphenyl)-Anthranilic Acid  diffusion extracellular to periplasm (TLF_A_M4tex)
   N-(2-Methyl-3- Chloro-4-Hydroxyphenyl)-Anthranilic Acid [extracellular space] <-> N-(2-Methyl-3- Chloro-4-Hydroxyphenyl)-Anthranilic Acid [periplasm]

1078. Glucuronate transport in via proton symport N-(2-Methyl-3- Chloro-4-Hydroxyphenyl)-Anthranilic Acid, periplasmatic (TLF_A_M4t2pp)
   H+ [periplasm] + N-(2-Methyl-3- Chloro-4-Hydroxyphenyl)-Anthranilic Acid [periplasm] -> H+ [cytosol] + N-(2-Methyl-3- Chloro-4-Hydroxyphenyl)-Anthranilic Acid [cytosol]

1079. Tolfenamic Acid M5A diffusion extracellular to periplasm (TLF_A_M5Atex)
   Tolfenamic Acid M5A [extracellular space] <-> Tolfenamic Acid M5A [periplasm]

1080. Glucuronate transport in via proton symport Tolfenamic Acid M5A, periplasmatic (TLF_A_M5At2pp)
   H+ [periplasm] + Tolfenamic Acid M5A [periplasm] -> H+ [cytosol] + Tolfenamic Acid M5A [cytosol]

1081. Tolfenamic Acid M5B diffusion extracellular to periplasm (TLF_A_M5Btex)
   Tolfenamic Acid M5B [extracellular space] <-> Tolfenamic Acid M5B [periplasm]

1082. Glucuronate transport in via proton symport Tolfenamic Acid M5B, periplasmatic (TLF_A_M5Bt2pp)
   H+ [periplasm] + Tolfenamic Acid M5B [periplasm] -> H+ [cytosol] + Tolfenamic Acid M5B [cytosol]

1083. N-(2-Methyl-3-Chloro-5-Hydroxyphenyl)-Anthranilic Acid  diffusion extracellular to periplasm (TLF_A_M5tex)
   N-(2-Methyl-3-Chloro-5-Hydroxyphenyl)-Anthranilic Acid [extracellular space] <-> N-(2-Methyl-3-Chloro-5-Hydroxyphenyl)-Anthranilic Acid [periplasm]

1084. Glucuronate transport in via proton symport N-(2-Methyl-3-Chloro-5-Hydroxyphenyl)-Anthranilic Acid, periplasmatic (TLF_A_M5t2pp)
   H+ [periplasm] + N-(2-Methyl-3-Chloro-5-Hydroxyphenyl)-Anthranilic Acid [periplasm] -> H+ [cytosol] + N-(2-Methyl-3-Chloro-5-Hydroxyphenyl)-Anthranilic Acid [cytosol]

1085. beta-glucuronidase reaction product export N-(2-Methyl-3-Chloro-5-Hydroxyphenyl)-Anthranilic Acid, periplasmatic (TLF_A_M5tepp)
   N-(2-Methyl-3-Chloro-5-Hydroxyphenyl)-Anthranilic Acid [cytosol] -> N-(2-Methyl-3-Chloro-5-Hydroxyphenyl)-Anthranilic Acid [periplasm]

1086. N-(2-Carboxy-3-Chlorophenyl)-Anthranilic Acid  diffusion extracellular to periplasm (TLF_A_M6tex)
   N-(2-Carboxy-3-Chlorophenyl)-Anthranilic Acid [extracellular space] <-> N-(2-Carboxy-3-Chlorophenyl)-Anthranilic Acid [periplasm]

1087. Glucuronate transport in via proton symport N-(2-Carboxy-3-Chlorophenyl)-Anthranilic Acid, periplasmatic (TLF_A_M6t2pp)
   H+ [periplasm] + N-(2-Carboxy-3-Chlorophenyl)-Anthranilic Acid [periplasm] -> H+ [cytosol] + N-(2-Carboxy-3-Chlorophenyl)-Anthranilic Acid [cytosol]

1088. N-(2-Methyl-3-Chloro-4-Metoxyphenyl)-Anthranilic Acid  diffusion extracellular to periplasm (TLF_A_M9tex)
   N-(2-Methyl-3-Chloro-4-Metoxyphenyl)-Anthranilic Acid [extracellular space] <-> N-(2-Methyl-3-Chloro-4-Metoxyphenyl)-Anthranilic Acid [periplasm]

1089. Glucuronate transport in via proton symport N-(2-Methyl-3-Chloro-4-Metoxyphenyl)-Anthranilic Acid, periplasmatic (TLF_A_M9t2pp)
   H+ [periplasm] + N-(2-Methyl-3-Chloro-4-Metoxyphenyl)-Anthranilic Acid [periplasm] -> H+ [cytosol] + N-(2-Methyl-3-Chloro-4-Metoxyphenyl)-Anthranilic Acid [cytosol]

1090. beta-glucuronidase reaction product export Tolfenamic Acid, periplasmatic (TLF_Atepp)
   Tolfenamic Acid [cytosol] -> Tolfenamic Acid [periplasm]

1091. Tolfenamic Acid diffusion extracellular to periplasm (TLF_Atex)
   Tolfenamic Acid [extracellular space] <-> Tolfenamic Acid [periplasm]

1092. Telmisartan Glucuronide diffusion extracellular to periplasm (TLMS_GLCtex)
   Telmisartan Glucuronide [extracellular space] <-> Telmisartan Glucuronide [periplasm]

1093. Glucuronate transport in via proton symport Telmisartan Glucuronide, periplasmatic (TLMS_GLCt2pp)
   H+ [periplasm] + Telmisartan Glucuronide [periplasm] -> H+ [cytosol] + Telmisartan Glucuronide [cytosol]

1094. beta-glucuronidase reaction product export Telmisartan, periplasmatic (TLMStepp)
   Telmisartan [cytosol] -> Telmisartan [periplasm]

1095. Telmisartan diffusion extracellular to periplasm (TLMStex)
   Telmisartan [extracellular space] <-> Telmisartan [periplasm]

1096. beta-glucuronidase reaction product export thiomethyl-conjugate-acetaminophen, periplasmatic (TMACMPtepp)
   thiomethyl-conjugate-acetaminophen [cytosol] -> thiomethyl-conjugate-acetaminophen [periplasm]

1097. thiomethyl-conjugate-acetaminophen diffusion extracellular to periplasm (TMACMPtex)
   thiomethyl-conjugate-acetaminophen [extracellular space] <-> thiomethyl-conjugate-acetaminophen [periplasm]

1098. Trimethylamine N-oxide diffusion extracellular to periplasm (TMAOtex)
   Trimethylamine N-oxide [extracellular space] <-> Trimethylamine N-oxide [periplasm]

1099. trimethylamine diffusion extracellular to periplasm (TMAtex)
   trimethylamine [extracellular space] <-> trimethylamine [periplasm]

1100. Tolcapone N-Acetyl Amino Glucuronide diffusion extracellular to periplasm (TOLCP_AC_GLCtex)
   Tolcapone N-Acetyl Amino Glucuronide [extracellular space] <-> Tolcapone N-Acetyl Amino Glucuronide [periplasm]

1101. Glucuronate transport in via proton symport Tolcapone N-Acetyl Amino Glucuronide, periplasmatic (TOLCP_AC_GLCt2pp)
   H+ [periplasm] + Tolcapone N-Acetyl Amino Glucuronide [periplasm] -> H+ [cytosol] + Tolcapone N-Acetyl Amino Glucuronide [cytosol]

1102. beta-glucuronidase reaction product export Tolcapone N-Acetyl Amino Metabolite, periplasmatic (TOLCP_ACtepp)
   Tolcapone N-Acetyl Amino Metabolite [cytosol] -> Tolcapone N-Acetyl Amino Metabolite [periplasm]

1103. Tolcapone N-Acetyl Amino Metabolite diffusion extracellular to periplasm (TOLCP_ACtex)
   Tolcapone N-Acetyl Amino Metabolite [extracellular space] <-> Tolcapone N-Acetyl Amino Metabolite [periplasm]

1104. Tolcapone Amine Glucuronide diffusion extracellular to periplasm (TOLCP_AM_GLCtex)
   Tolcapone Amine Glucuronide [extracellular space] <-> Tolcapone Amine Glucuronide [periplasm]

1105. Glucuronate transport in via proton symport Tolcapone Amine Glucuronide, periplasmatic (TOLCP_AM_GLCt2pp)
   H+ [periplasm] + Tolcapone Amine Glucuronide [periplasm] -> H+ [cytosol] + Tolcapone Amine Glucuronide [cytosol]

1106. beta-glucuronidase reaction product export Tolcapone Amine Derivative, periplasmatic (TOLCP_AMtepp)
   Tolcapone Amine Derivative [cytosol] -> Tolcapone Amine Derivative [periplasm]

1107. Tolcapone Amine Derivative diffusion extracellular to periplasm (TOLCP_AMtex)
   Tolcapone Amine Derivative [extracellular space] <-> Tolcapone Amine Derivative [periplasm]

1108. Tolcapone 3-Beta-D-Glucuronide diffusion extracellular to periplasm (TOLCP_GLCtex)
   Tolcapone 3-Beta-D-Glucuronide [extracellular space] <-> Tolcapone 3-Beta-D-Glucuronide [periplasm]

1109. Glucuronate transport in via proton symport Tolcapone 3-Beta-D-Glucuronide, periplasmatic (TOLCP_GLCt2pp)
   H+ [periplasm] + Tolcapone 3-Beta-D-Glucuronide [periplasm] -> H+ [cytosol] + Tolcapone 3-Beta-D-Glucuronide [cytosol]

1110. beta-glucuronidase reaction product export Tolcapone?Ñ?è, periplasmatic (TOLCPtepp)
   Tolcapone [cytosol] -> Tolcapone [periplasm]

1111. Tolcapone?Ñ?è diffusion extracellular to periplasm (TOLCPtex)
   Tolcapone [extracellular space] <-> Tolcapone [periplasm]

1112. beta-glucuronidase reaction product export Tempol Hydroxylamine, periplasmatic (TPNOHtepp)
   Tempol Hydroxylamine [cytosol] -> Tempol Hydroxylamine [periplasm]

1113. Tempol Hydroxylamine diffusion extracellular to periplasm (TPNOHtex)
   Tempol Hydroxylamine [extracellular space] <-> Tempol Hydroxylamine [periplasm]

1114. Tempol 1-O-Glucuronide And 4-O-Glucoside diffusion extracellular to periplasm (TPNO_1GLC_4Gtex)
   Tempol 1-O-Glucuronide And 4-O-Glucoside [extracellular space] <-> Tempol 1-O-Glucuronide And 4-O-Glucoside [periplasm]

1115. Glucuronate transport in via proton symport Tempol 1-O-Glucuronide And 4-O-Glucoside, periplasmatic (TPNO_1GLC_4Gt2pp)
   H+ [periplasm] + Tempol 1-O-Glucuronide And 4-O-Glucoside [periplasm] -> H+ [cytosol] + Tempol 1-O-Glucuronide And 4-O-Glucoside [cytosol]

1116. Tempol 4-O-Glucuronide diffusion extracellular to periplasm (TPNO_4GLCtex)
   Tempol 4-O-Glucuronide [extracellular space] <-> Tempol 4-O-Glucuronide [periplasm]

1117. Glucuronate transport in via proton symport Tempol 4-O-Glucuronide, periplasmatic (TPNO_4GLCt2pp)
   H+ [periplasm] + Tempol 4-O-Glucuronide [periplasm] -> H+ [cytosol] + Tempol 4-O-Glucuronide [cytosol]

1118. beta-glucuronidase reaction product export Tempol 4-O-Glucoside, periplasmatic (TPNO_4Gtepp)
   Tempol 4-O-Glucoside [cytosol] -> Tempol 4-O-Glucoside [periplasm]

1119. Tempol 4-O-Glucoside diffusion extracellular to periplasm (TPNO_4Gtex)
   Tempol 4-O-Glucoside [extracellular space] <-> Tempol 4-O-Glucoside [periplasm]

1120. Trehalose diffusion extracellular to periplasm (TREtex)
   Trehalose [extracellular space] <-> Trehalose [periplasm]

1121. trehalose transport via PEP:Pyr PTS, periplasmatic (TREptspp), EC 2.7.1.69
   Phosphoenolpyruvate [cytosol] + Trehalose [periplasm] -> Pyruvate [cytosol] + alpha,alpha-Trehalose 6-phosphate [cytosol]

1122. L-tryptophan diffusion extracellular to periplasm (TRP_Ltex)
   L-tryptophan [extracellular space] <-> L-tryptophan [periplasm]

1123. L-tryptophan reversible transport via proton symport, periplasmatic (TRPt2rpp)
   H+ [periplasm] + L-tryptophan [periplasm] <-> H+ [cytosol] + L-tryptophan [cytosol]

1124. thiomethyl-sulphoxide-acetaminophen-glucuronide diffusion extracellular to periplasm (TSACMGLUCtex)
   thiomethyl-sulphoxide-acetaminophen-glucuronide [extracellular space] <-> thiomethyl-sulphoxide-acetaminophen-glucuronide [periplasm]

1125. Glucuronate transport in via proton symport thiomethyl-sulphoxide-acetaminophen-glucuronide, periplasmatic (TSACMGLUCt2pp)
   H+ [periplasm] + thiomethyl-sulphoxide-acetaminophen-glucuronide [periplasm] -> H+ [cytosol] + thiomethyl-sulphoxide-acetaminophen-glucuronide [cytosol]

1126. thiosulfate(2-) diffusion extracellular to periplasm (TSULtex)
   thiosulfate(2-) [extracellular space] <-> thiosulfate(2-) [periplasm]

1127. thiosulfate transport via ABC system, periplasmatic (TSULabcpp), EC 3.6.3.25
   ATP [cytosol] + H2O [cytosol] + thiosulfate(2-) [periplasm] -> ADP [cytosol] + H+ [cytosol] + phosphate [cytosol] + thiosulfate(2-) [cytosol]

1128. tetradecanoate (n-C14:0) diffusion extracellular to periplasm (TTDCAtex)
   tetradecanoate (n-C14:0) [extracellular space] <-> tetradecanoate (n-C14:0) [periplasm]

1129. Tetradecanoate transport via proton symport, periplasmatic (TTDCAt2pp)
   H+ [periplasm] + tetradecanoate (n-C14:0) [periplasm] -> H+ [cytosol] + tetradecanoate (n-C14:0) [cytosol]

1130. L-tyrosine diffusion extracellular to periplasm (TYR_Ltex)
   L-tyrosine [extracellular space] <-> L-tyrosine [periplasm]

1131. L-tyrosine reversible transport via proton symport, periplasmatic (TYRt2rpp)
   H+ [periplasm] + L-tyrosine [periplasm] <-> H+ [cytosol] + L-tyrosine [cytosol]

1132. uracil diffusion extracellular to periplasm (URAtex)
   uracil [extracellular space] <-> uracil [periplasm]

1133. uracil transport in via proton symport, periplasmatic (URAt2pp)
   H+ [periplasm] + uracil [periplasm] -> H+ [cytosol] + uracil [cytosol]

1134. Uridine diffusion extracellular to periplasm (URItex)
   Uridine [extracellular space] <-> Uridine [periplasm]

1135. Uridine Transport in via Proton Symport Reversible, periplasmatic (URIt2rpp)
   H+ [periplasm] + Uridine [periplasm] <-> H+ [cytosol] + Uridine [cytosol]

1136. Uridine Transport in via Sodium Symport, periplasmatic (URIt4pp)
   Sodium [periplasm] + Uridine [periplasm] -> Sodium [cytosol] + Uridine [cytosol]

1137. L-valine diffusion extracellular to periplasm (VAL_Ltex)
   L-valine [extracellular space] <-> L-valine [periplasm]

1138. L-valine transport via ABC system, periplasmatic (VALabcpp)
   ATP [cytosol] + H2O [cytosol] + L-valine [periplasm] -> ADP [cytosol] + H+ [cytosol] + phosphate [cytosol] + L-valine [cytosol]

1139. L-valine reversible transport via proton symport, periplasmatic (VALt2rpp)
   H+ [periplasm] + L-valine [periplasm] <-> H+ [cytosol] + L-valine [cytosol]

1140. L-Valine Transport in via Sodium Symport, periplasmatic (VALt4pp)
   Sodium [periplasm] + L-valine [periplasm] -> Sodium [cytosol] + L-valine [cytosol]

1141. Xanthine diffusion extracellular to periplasm (XANtex)
   Xanthine [extracellular space] <-> Xanthine [periplasm]

1142. xanthine transport in via proton symport, periplasmatic (XANt2pp)
   H+ [periplasm] + Xanthine [periplasm] -> H+ [cytosol] + Xanthine [cytosol]

1143. aldehydo-D-xylose diffusion extracellular to periplasm (XYL_Dtex)
   aldehydo-D-xylose [extracellular space] <-> aldehydo-D-xylose [periplasm]

1144. D-xylose transport via ABC system, periplasmatic (XYLabcpp)
   ATP [cytosol] + H2O [cytosol] + aldehydo-D-xylose [periplasm] -> ADP [cytosol] + H+ [cytosol] + phosphate [cytosol] + aldehydo-D-xylose [cytosol]

1145. D-Xylose Reversible Transport, periplasmatic (XYLtpp)
   aldehydo-D-xylose [periplasm] <-> aldehydo-D-xylose [cytosol]

1146. Zinc diffusion extracellular to periplasm (ZN2tex)
   Zinc [extracellular space] <-> Zinc [periplasm]

1147. zinc transport via ABC system, periplasmatic (ZNabcpp), EC 3.6.3.5
   ATP [cytosol] + H2O [cytosol] + Zinc [periplasm] -> ADP [cytosol] + H+ [cytosol] + phosphate [cytosol] + Zinc [cytosol]